AGORA2 Salmonella enterica subsp enterica serovar Enteritidis str 648901 16 16: Others
Organism: Salmonella enterica subsp enterica serovar Enteritidis str 648901 16 16
7 reactions and 9 genes.

1. 2,3-dihydroxybenzoate adenylate synthase (DHBS), EC 2.7.7.58
   2,3-Dihydroxybenzoate + ATP + H+ => (2,3-Dihydroxybenzoyl)adenylate + Diphosphate  (cytosol)
   Genes: SEEE1616_RS29020

2. Malonate decarboxylase (MALDC), EC 4.1.1.89
   Malonate + H+ => Acetate + CO2  (cytosol)
   Genes: unknown genes and WP_000679050.1 and unknown genes

3. Protein arginine iminohydrolase (PARGIH)
   L-Arginyl-Protein + H2O + H+ <=> Ammonium + Protein L-citrulline  (cytosol)
   Genes: SEEE1616_RS31690

4. NADPH protein-disulfide oxidoreductase (PRODTHLOX)
   NADP+ + Protein dithiol <=> H+ + NADPH + Protein disulfide  (cytosol)
   Genes: SEEE1616_RS45800

5. Tricarballylate oxidase (TCBO)
   Ubiquinone-8 + Tricarballylate => cis-Aconitate + Ubiquinol-8  (cytosol)
   Genes: SEEE1616_RS39660 and SEEE1616_RS39665

6. triphosphoribosyl-dephospho-CoA synthase (TPRDPCOAS)
   ATP + Dephospho-CoA + H+ <=> Adenine + 2-(5-triphosphoribosyl)-3-dephospho-CoA  (cytosol)
   Genes: WP_000706208.1 or SEEE1616_RS26395

7. Peptide-methionine thioredoxin-disulfide S-oxidoreductase (TRDOXOX)
   H2O + Peptide-L-methionine + Oxidized thioredoxin <=> Peptide-L-methionine (R)-S-oxide + Reduced thioredoxin  (cytosol)
   Genes: SEEE1616_RS28520